Carbon metabolism - Pseudodesulfovibrio indicus
KEGG pathway dej01200
Organism: Pseudodesulfovibrio indicus (Prokaryotes > Bacteria > Thermodesulfobacteriota > Pseudodesulfovibrio)
Derived from the reference map by orthology, which does not show that the pathway is active here.
Only part of this genome's gene assignments is listed here.
Class: Pathway map

Carbon metabolism is the most basic aspect of life. This map presents an overall view of central carbon metabolism, where the number of carbons is shown for each compound denoted by a circle, excluding a cofactor (CoA, CoM, THF, or THMPT) that is replaced by an asterisk. The map contains carbon utilization pathways of glycolysis (map00010), pentose phosphate pathway (map00030), and citrate cycle (map00020), and six known carbon fixation pathways (map00710 and map00720) as well as some pathways of methane metabolism (map00680). The six carbon fixation pathways are: (1) reductive pentose phosphate cycle (Calvin cycle) in plants and cyanobacteria that perform oxygenic photosynthesis, (2) reductive citrate cycle in photosynthetic green sulfur bacteria and some chemolithoautotrophs, (3) 3-hydroxypropionate bi-cycle in photosynthetic green nonsulfur bacteria, two variants of 4-hydroxybutyrate pathways in Crenarchaeota called (4) hydroxypropionate-hydroxybutyrate cycle and (5) dicarboxylate-hydroxybutyrate cycle, and (6) reductive acetyl-CoA pathway in methanogenic bacteria.

Glycolysis (Embden-Meyerhof pathway), glucose => pyruvate (module M00001, complete in this genome):
1. alpha-D-Glucose => alpha-D-Glucose 6-phosphate. ATP + alpha-D-Glucose <=> ADP + alpha-D-Glucose 6-phosphate (R01786, EC 2.7.1.2). Catalysed by glucokinase: AWY79_11395.
2. alpha-D-Glucose 6-phosphate <=> D-Fructose 6-phosphate (R13199, EC 5.3.1.9). Catalysed by glucose-6-phosphate isomerase: AWY79_00680.
3. D-Fructose 6-phosphate => D-Fructose 1,6-bisphosphate. ATP + D-Fructose 6-phosphate <=> ADP + D-Fructose 1,6-bisphosphate (R00756, EC 2.7.1.11). Catalysed by 6-phosphofructokinase 1: AWY79_02845, AWY79_04120.
4. D-Fructose 1,6-bisphosphate <=> Glycerone phosphate + D-Glyceraldehyde 3-phosphate (R01068, EC 4.1.2.13). Catalysed by fructose-bisphosphate aldolase, class II: AWY79_06140; fructose-bisphosphate aldolase, class I: AWY79_03685; fructose-bisphosphate aldolase / 2-amino-3,7-dideoxy-D-threo-hept-6-ulosonate synthase: AWY79_10300, AWY79_15685.
5. Glycerone phosphate <=> D-Glyceraldehyde 3-phosphate. D-Glyceraldehyde 3-phosphate <=> Glycerone phosphate (R01015, EC 5.3.1.1). Catalysed by triosephosphate isomerase (TIM): AWY79_12100.
6. D-Glyceraldehyde 3-phosphate <=> 3-Phospho-D-glyceroyl phosphate. D-Glyceraldehyde 3-phosphate + Orthophosphate + NAD+ <=> 3-Phospho-D-glyceroyl phosphate + NADH + H+ (R01061, EC 1.2.1.12). Catalysed by glyceraldehyde 3-phosphate dehydrogenase (phosphorylating): AWY79_12650.
7. 3-Phospho-D-glyceroyl phosphate <=> 3-Phospho-D-glycerate. ATP + 3-Phospho-D-glycerate <=> ADP + 3-Phospho-D-glyceroyl phosphate (R01512, EC 2.7.2.3). Catalysed by phosphoglycerate kinase: pgk (AWY79_12105).
8. 3-Phospho-D-glycerate <=> 2-Phospho-D-glycerate. 2-Phospho-D-glycerate <=> 3-Phospho-D-glycerate (R01518, EC 5.4.2.11, 5.4.2.12). Catalysed by 2,3-bisphosphoglycerate-dependent phosphoglycerate mutase: gpmA (AWY79_10695); 2,3-bisphosphoglycerate-independent phosphoglycerate mutase: AWY79_12950; 2,3-bisphosphoglycerate-dependent phosphoglycerate mutase: AWY79_02735; 2,3-bisphosphoglycerate-independent phosphoglycerate mutase: AWY79_11470.
9. 2-Phospho-D-glycerate <=> Phosphoenolpyruvate. 2-Phospho-D-glycerate <=> Phosphoenolpyruvate + H2O (R00658, EC 4.2.1.11). Catalysed by enolase 1/2/3: eno (AWY79_02620).
10. Phosphoenolpyruvate => Pyruvate. ATP + Pyruvate <=> ADP + Phosphoenolpyruvate (R00200, EC 2.7.1.40). Catalysed by pyruvate kinase: AWY79_05910.

Glycine cleavage system (module M00621, complete in this genome):
1. Glycine + Lipoylprotein <=> [Protein]-S8-aminomethyldihydrolipoyllysine + CO2 (R03425, EC 1.4.4.2). Catalysed by glycine cleavage system P protein (glycine dehydrogenase) subunit 1: AWY79_14190; glycine cleavage system P protein (glycine dehydrogenase) subunit 2: AWY79_14195.
2. [Protein]-S8-aminomethyldihydrolipoyllysine + Tetrahydrofolate <=> Dihydrolipoylprotein + 5,10-Methylenetetrahydrofolate + Ammonia (R04125, EC 2.1.2.10). Catalysed by glycine cleavage system T protein (aminomethyltransferase): AWY79_12135.
3. Dihydrolipoylprotein => Lipoylprotein. Dihydrolipoylprotein + NAD+ <=> Lipoylprotein + NADH + H+ (R03815, EC 1.8.1.4). Catalysed by dihydrolipoyl dehydrogenase: AWY79_14200.
4. From the substrate of step 2: Glycine + Tetrahydrofolate => Ammonia + 5,10-Methylenetetrahydrofolate. Glycine + Tetrahydrofolate + NAD+ <=> 5,10-Methylenetetrahydrofolate + Ammonia + CO2 + NADH + H+ (R01221, EC 1.4.1.27). Catalysed by glycine cleavage system P protein (glycine dehydrogenase) subunit 1: AWY79_14190; glycine cleavage system P protein (glycine dehydrogenase) subunit 2: AWY79_14195; dihydrolipoyl dehydrogenase: AWY79_14200; glycine cleavage system T protein (aminomethyltransferase): AWY79_12135; glycine cleavage system H protein: AWY79_14185.

Citrate cycle, first carbon oxidation, oxaloacetate => 2-oxoglutarate (module M00010, complete in this genome):
1. Oxaloacetate + Acetyl-CoA <=> Citrate. Citrate + CoA <=> Acetyl-CoA + H2O + Oxaloacetate (R00351, EC 2.3.3.1). Catalysed by citrate synthase: gltA (AWY79_08150).
2. Citrate => Isocitrate. Citrate <=> cis-Aconitate + H2O (R01325, EC 4.2.1.3). Catalysed by aconitate hydratase: AWY79_04155. Then: Isocitrate <=> cis-Aconitate + H2O (R01900, EC 4.2.1.3). Catalysed by aconitate hydratase: AWY79_04155. Alternatively: Citrate <=> Isocitrate (R01324, EC 4.2.1.3). Catalysed by aconitate hydratase: AWY79_04155.
3. Isocitrate => 2-Oxoglutarate. Isocitrate + NADP+ <=> Oxalosuccinate + NADPH + H+ (R01899, EC 1.1.1.42). Catalysed by isocitrate dehydrogenase: AWY79_15450. Then: Oxalosuccinate <=> 2-Oxoglutarate + CO2 (R00268, EC 1.1.1.42). Catalysed by isocitrate dehydrogenase: AWY79_15450. Alternatively: Isocitrate + NADP+ <=> 2-Oxoglutarate + CO2 + NADPH + H+ (R00267, EC 1.1.1.42). Catalysed by isocitrate dehydrogenase: AWY79_15450.

Pyruvate oxidation, pyruvate => acetyl-CoA (module M00307, complete in this genome):
1. Pyruvate + Thiamin diphosphate => 2-(alpha-Hydroxyethyl)thiamine diphosphate. Reaction R00014.
2. 2-(alpha-Hydroxyethyl)thiamine diphosphate + Enzyme N6-(lipoyl)lysine => [Dihydrolipoyllysine-residue acetyltransferase] S-acetyldihydrolipoyllysine + Thiamin diphosphate. Reaction R03270.
3. [Dihydrolipoyllysine-residue acetyltransferase] S-acetyldihydrolipoyllysine => Acetyl-CoA + Enzyme N6-(dihydrolipoyl)lysine. Acetyl-CoA + Enzyme N6-(dihydrolipoyl)lysine <=> CoA + [Dihydrolipoyllysine-residue acetyltransferase] S-acetyldihydrolipoyllysine (R02569, EC 2.3.1.12). Catalysed by pyruvate dehydrogenase E2 component (dihydrolipoyllysine-residue acetyltransferase): AWY79_16190.
Alternative to steps 1-3: Pyruvate => Acetyl-CoA. Pyruvate + CoA + NAD+ <=> Acetyl-CoA + CO2 + NADH + H+ (R00209, EC 1.2.1.104). Catalysed by dihydrolipoyl dehydrogenase: AWY79_14200; pyruvate dehydrogenase E2 component (dihydrolipoyllysine-residue acetyltransferase): AWY79_16190. Alternatively: 2 Reduced ferredoxin + Acetyl-CoA + CO2 + 2 H+ <=> 2 Oxidized ferredoxin + Pyruvate + CoA (R01196, EC 1.2.7.1, 1.2.7.11). Catalysed by pyruvate ferredoxin oxidoreductase alpha subunit: porA (AWY79_02100); pyruvate ferredoxin oxidoreductase beta subunit: AWY79_02095; pyruvate ferredoxin oxidoreductase delta subunit: AWY79_02105; pyruvate ferredoxin oxidoreductase gamma subunit: AWY79_02110; 2-oxoglutarate/2-oxoacid ferredoxin oxidoreductase subunit alpha: AWY79_01880, AWY79_02785, AWY79_11515, AWY79_13780; 2-oxoglutarate/2-oxoacid ferredoxin oxidoreductase subunit beta: AWY79_01885, AWY79_02780, AWY79_11520, AWY79_13775; pyruvate-ferredoxin/flavodoxin oxidoreductase: AWY79_09175, AWY79_11200, AWY79_17600. Alternatively: Pyruvate + CoA + Oxidized flavodoxin <=> Acetyl-CoA + CO2 + Reduced flavodoxin (R10866, EC 1.2.8.1). Catalysed by pyruvate-ferredoxin/flavodoxin oxidoreductase: AWY79_09175, AWY79_11200, AWY79_17600.
4. Enzyme N6-(dihydrolipoyl)lysine => Enzyme N6-(lipoyl)lysine. Enzyme N6-(dihydrolipoyl)lysine + NAD+ <=> Enzyme N6-(lipoyl)lysine + NADH + H+ (R07618, EC 1.8.1.4). Catalysed by dihydrolipoyl dehydrogenase: AWY79_14200.

Reductive citrate cycle (Arnon-Buchanan cycle) (module M00173, partly present):
1. Acetyl-CoA <=> Pyruvate. Reaction R01196 (porA, AWY79_02095, AWY79_02105, AWY79_02110, AWY79_01880, AWY79_02785, AWY79_11515, AWY79_13780, AWY79_01885, AWY79_02780, AWY79_11520, AWY79_13775, AWY79_09175, AWY79_11200, AWY79_17600), as in the alternative to steps 1-3 of module M00307. Alternatively: Reaction R10866 (AWY79_09175, AWY79_11200, AWY79_17600), as in the alternative to steps 1-3 of module M00307.
2. Pyruvate => Phosphoenolpyruvate. ATP + Pyruvate + H2O <=> AMP + Phosphoenolpyruvate + Orthophosphate (R00199, EC 2.7.9.2). Catalysed by pyruvate, water dikinase: AWY79_07380, AWY79_07505, AWY79_12270, AWY79_16725.
3. Phosphoenolpyruvate => Oxaloacetate. Reaction R00345.
Alternative to steps 2-3: Pyruvate => Oxaloacetate. ATP + Pyruvate + HCO3- <=> ADP + Orthophosphate + Oxaloacetate (R00344, EC 6.4.1.1). Catalysed by pyruvate carboxylase: AWY79_12275; pyruvate carboxylase subunit A: AWY79_11540.
4. Oxaloacetate <=> (S)-Malate. Reaction R00342.
5. (S)-Malate <=> Fumarate. (S)-Malate <=> Fumarate + H2O (R01082, EC 4.2.1.2). Catalysed by fumarate hydratase subunit alpha: AWY79_10175, AWY79_17535; fumarate hydratase subunit beta: AWY79_10180, AWY79_17540; fumarate hydratase, class II: fumC (AWY79_03335).
6. Fumarate <=> Succinate. Reaction R02164 or R00402.
7. Succinate <=> Succinyl-CoA. ATP + Succinate + CoA <=> ADP + Orthophosphate + Succinyl-CoA (R00405, EC 6.2.1.5). Catalysed by succinyl-CoA synthetase alpha subunit: AWY79_12300.
8. Succinyl-CoA <=> 2-Oxoglutarate. 2 Reduced ferredoxin + Succinyl-CoA + CO2 + 2 H+ <=> 2 Oxidized ferredoxin + 2-Oxoglutarate + CoA (R01197, EC 1.2.7.11, 1.2.7.3). Catalysed by 2-oxoglutarate/2-oxoacid ferredoxin oxidoreductase subunit alpha: AWY79_01880, AWY79_02785, AWY79_11515, AWY79_13780; 2-oxoglutarate/2-oxoacid ferredoxin oxidoreductase subunit beta: AWY79_01885, AWY79_02780, AWY79_11520, AWY79_13775; 2-oxoglutarate ferredoxin oxidoreductase subunit delta: AWY79_01895, AWY79_02790, AWY79_13785; 2-oxoglutarate ferredoxin oxidoreductase subunit gamma: AWY79_01890, AWY79_02775, AWY79_13770.
9. 2-Oxoglutarate <=> Isocitrate. Reaction R00267 (AWY79_15450), as in step 3 of module M00010.
10. Isocitrate => cis-Aconitate. Reaction R01900 (AWY79_04155), as in step 2 of module M00010.
11. cis-Aconitate => Citrate. Reaction R01325 (AWY79_04155), as in step 2 of module M00010.
12. Citrate => (3S)-Citryl-CoA. Reaction R01322.
13. (3S)-Citryl-CoA => Oxaloacetate + Acetyl-CoA. Reaction R00354.

Reductive pentose phosphate cycle (Calvin cycle) (module M00165, partly present):
1. CO2 + D-Ribulose 1,5-bisphosphate => 3-Phospho-D-glycerate. Reaction R00024.
2. 3-Phospho-D-glycerate <=> 3-Phospho-D-glyceroyl phosphate. Reaction R01512 (pgk), as in step 7 of module M00001.
3. 3-Phospho-D-glyceroyl phosphate <=> D-Glyceraldehyde 3-phosphate. Reaction R01061 (AWY79_12650), as in step 6 of module M00001.
4. D-Glyceraldehyde 3-phosphate <=> Glycerone phosphate. Reaction R01015 (AWY79_12100), as in step 5 of module M00001.
5. D-Glyceraldehyde 3-phosphate + Glycerone phosphate <=> D-Fructose 1,6-bisphosphate. Reaction R01068 (AWY79_06140, AWY79_03685, AWY79_10300, AWY79_15685), as in step 4 of module M00001.
6. D-Fructose 1,6-bisphosphate => D-Fructose 6-phosphate. D-Fructose 1,6-bisphosphate + H2O <=> D-Fructose 6-phosphate + Orthophosphate (R00762, EC 3.1.3.11). Catalysed by fructose-1,6-bisphosphatase II: AWY79_01710; fructose-1,6-bisphosphatase I: AWY79_13105.
7. D-Fructose 6-phosphate + D-Glyceraldehyde 3-phosphate <=> D-Erythrose 4-phosphate + D-Xylulose 5-phosphate. Reaction R01067.
8. D-Erythrose 4-phosphate + Glycerone phosphate => Sedoheptulose 1,7-bisphosphate. Sedoheptulose 1,7-bisphosphate <=> Glycerone phosphate + D-Erythrose 4-phosphate (R01829, EC 4.1.2.13). Catalysed by fructose-bisphosphate aldolase, class II: AWY79_06140; fructose-bisphosphate aldolase, class I: AWY79_03685.
9. From the product of step 7: D-Erythrose 4-phosphate + D-Fructose 6-phosphate <=> Sedoheptulose 7-phosphate + D-Glyceraldehyde 3-phosphate. Reaction R08575.
10. From the product of step 8: Sedoheptulose 1,7-bisphosphate => Sedoheptulose 7-phosphate. Reaction R01845.
11. Sedoheptulose 7-phosphate + D-Glyceraldehyde 3-phosphate <=> D-Ribose 5-phosphate + D-Xylulose 5-phosphate. Reaction R01641.
12. D-Ribose 5-phosphate <=> D-Ribulose 5-phosphate (R01056, EC 5.3.1.6). Catalysed by ribose 5-phosphate isomerase B: AWY79_01700.
13. From the product of step 11: D-Xylulose 5-phosphate <=> D-Ribulose 5-phosphate. Reaction R01529.
14. D-Ribulose 5-phosphate => D-Ribulose 1,5-bisphosphate. Reaction R01523.

Serine biosynthesis, glycerate-3P => serine (module M00020, partly present):
1. 3-Phospho-D-glycerate => 3-Phosphonooxypyruvate. 3-Phospho-D-glycerate + NAD+ <=> 3-Phosphonooxypyruvate + NADH + H+ (R01513, EC 1.1.1.95). Catalysed by D-3-phosphoglycerate dehydrogenase / 2-oxoglutarate reductase: AWY79_08365.
2. 3-Phosphonooxypyruvate => O-Phospho-L-serine. Reaction R04173.
3. O-Phospho-L-serine => L-Serine. O-Phospho-L-serine + H2O <=> L-Serine + Orthophosphate (R00582, EC 3.1.3.3). Catalysed by phosphoserine phosphatase: AWY79_04600.

Further reactions:
Acetyl-CoA => Malonyl-CoA. ATP + Acetyl-CoA + HCO3- <=> ADP + Orthophosphate + Malonyl-CoA (R00742, EC 6.4.1.2). Catalysed by acetyl-CoA carboxylase carboxyl transferase subunit alpha: AWY79_11535.
Hydrogen peroxide => Oxygen. 2 Hydrogen peroxide <=> Oxygen + 2 H2O (R00009, EC 1.11.1.6). Catalysed by catalase: AWY79_00975.
Glycine => L-Serine. 5,10-Methylenetetrahydrofolate + Glycine + H2O <=> Tetrahydrofolate + L-Serine (R00945, EC 2.1.2.1). Catalysed by glycine hydroxymethyltransferase: glyA (AWY79_05805).
D-Glycerate => 2-Phospho-D-glycerate. D-Glycerate + ATP <=> 2-Phospho-D-glycerate + ADP (R08572, EC 2.7.1.165). Catalysed by glycerate 2-kinase: AWY79_16930.
Coenzyme M 7-mercaptoheptanoylthreonine-phosphate heterodisulfide => Coenzyme B + Coenzyme M. Coenzyme B + Coenzyme M + 2 Oxidized ferredoxin <=> Coenzyme M 7-mercaptoheptanoylthreonine-phosphate heterodisulfide + 2 Reduced ferredoxin + 2 H+ (R11931, EC 1.8.7.3). Catalysed by heterodisulfide reductase subunit A2: AWY79_02125, AWY79_07295, AWY79_07310; heterodisulfide reductase subunit B2: AWY79_02120, AWY79_07320; heterodisulfide reductase subunit C2: AWY79_07315.
Coenzyme M 7-mercaptoheptanoylthreonine-phosphate heterodisulfide => Coenzyme B + Coenzyme M. Coenzyme B + Coenzyme M + 2 Coenzyme F420 + 2 Reduced ferredoxin + 2 H+ <=> Coenzyme M 7-mercaptoheptanoylthreonine-phosphate heterodisulfide + 2 Reduced coenzyme F420 + 2 Oxidized ferredoxin (R11928, EC 1.8.98.4). Catalysed by heterodisulfide reductase subunit A2: AWY79_02125, AWY79_07295, AWY79_07310; heterodisulfide reductase subunit B2: AWY79_02120, AWY79_07320; heterodisulfide reductase subunit C2: AWY79_07315.
Coenzyme M 7-mercaptoheptanoylthreonine-phosphate heterodisulfide => Coenzyme B + Coenzyme M. Coenzyme B + Coenzyme M + 2 Reduced ferredoxin + 2 H+ <=> Coenzyme M 7-mercaptoheptanoylthreonine-phosphate heterodisulfide + 2 Oxidized ferredoxin + 2 Hydrogen (R11943, EC 1.8.98.5). Catalysed by heterodisulfide reductase subunit A2: AWY79_02125, AWY79_07295, AWY79_07310; heterodisulfide reductase subunit B2: AWY79_02120, AWY79_07320; heterodisulfide reductase subunit C2: AWY79_07315; F420-non-reducing hydrogenase iron-sulfur subunit: AWY79_02130.
Coenzyme M 7-mercaptoheptanoylthreonine-phosphate heterodisulfide => Coenzyme B + Coenzyme M. Coenzyme B + Coenzyme M + 2 Reduced ferredoxin + 2 CO2 + 2 H+ <=> Coenzyme M 7-mercaptoheptanoylthreonine-phosphate heterodisulfide + 2 Oxidized ferredoxin + 2 Formate (R11944, EC 1.8.98.6). Catalysed by formate dehydrogenase (coenzyme F420) beta subunit: AWY79_07305; heterodisulfide reductase subunit A2: AWY79_02125, AWY79_07295, AWY79_07310; heterodisulfide reductase subunit B2: AWY79_02120, AWY79_07320; heterodisulfide reductase subunit C2: AWY79_07315; F420-non-reducing hydrogenase iron-sulfur subunit: AWY79_02130.
Acetyl phosphate <=> Acetyl-CoA. Acetyl-CoA + Orthophosphate <=> CoA + Acetyl phosphate (R00230, EC 2.3.1.8). Catalysed by phosphate acetyltransferase: AWY79_09155, AWY79_17590.
Acetate => Acetyl-CoA. ATP + Acetate + CoA <=> AMP + Diphosphate + Acetyl-CoA (R00235, EC 6.2.1.1). Catalysed by acetyl-CoA synthetase: AWY79_00595, AWY79_00980, AWY79_01195.
L-Serine => O-Acetyl-L-serine. L-Serine + Acetyl-CoA <=> O-Acetyl-L-serine + CoA (R00586, EC 2.3.1.30). Catalysed by serine O-acetyltransferase: AWY79_12440.
D-Ribose 5-phosphate <=> 5-Phospho-alpha-D-ribose 1-diphosphate. ATP + D-Ribose 5-phosphate <=> AMP + 5-Phospho-alpha-D-ribose 1-diphosphate (R01049, EC 2.7.6.1). Catalysed by ribose-phosphate pyrophosphokinase: AWY79_15920.
(S)-Malate <=> Acetyl-CoA + Glyoxylate. (S)-Malate + CoA <=> Acetyl-CoA + H2O + Glyoxylate (R00472, EC 2.3.3.9). Catalysed by malate synthase: AWY79_13585.
D-Glyceraldehyde 3-phosphate => 3-Phospho-D-glycerate. D-Glyceraldehyde 3-phosphate + NADP+ + H2O <=> 3-Phospho-D-glycerate + NADPH + H+ (R01058, EC 1.2.1.9). Catalysed by glyceraldehyde-3-phosphate dehydrogenase (NADP+): AWY79_08070.
2-Oxoglutarate => Succinyl-CoA. 2-Oxoglutarate + CoA + NAD+ <=> Succinyl-CoA + CO2 + NADH + H+ (R08549, EC 1.2.1.105). Catalysed by dihydrolipoyl dehydrogenase: AWY79_14200.
alpha-D-Glucose 6-phosphate <=> beta-D-Fructose 6-phosphate (R02740, EC 5.3.1.9). Catalysed by glucose-6-phosphate isomerase: AWY79_00680.
L-Serine => Ammonia + Pyruvate. L-Serine <=> Pyruvate + Ammonia (R00220, EC 4.3.1.17). Catalysed by L-serine dehydratase: AWY79_13590.
Formate => CO2. Formate + NAD+ <=> H+ + CO2 + NADH (R00519, EC 1.17.1.9). Catalysed by formate dehydrogenase iron-sulfur subunit: AWY79_06520.
Formate => CO2. Formate + Coenzyme F420 <=> CO2 + Reduced coenzyme F420 (R10797, EC 1.17.98.3). Catalysed by formate dehydrogenase (coenzyme F420) beta subunit: AWY79_07305.

Modules complete in this genome:
Cysteine biosynthesis, serine => cysteine (M00021)
Citrate cycle, first carbon oxidation, oxaloacetate => 2-oxoglutarate (M00010)
Glycolysis, core module involving three-carbon compounds (M00002)
PRPP biosynthesis, ribose-5P => PRPP (M00005)
Glycolysis (Embden-Meyerhof pathway), glucose => pyruvate (M00001)
Pentose phosphate pathway, non-oxidative phase, fructose-6P => ribose-5P (M00007)
Glycine cleavage system (M00621)
Phosphate acetyltransferase-acetate kinase pathway, acetyl-CoA => acetate (M00579)
Pyruvate oxidation, pyruvate => acetyl-CoA (M00307)
